AGORA2 Klebsiella pneumoniae subsp pneumoniae KPNIH9: Xenobiotics metabolism
Organism: Klebsiella pneumoniae subsp pneumoniae KPNIH9
68 reactions and 59 genes.
Reactions are grouped by the subsystem they have in other AGORA2 strains.

1. Atrazine: acetone transferase
   2 Atrazine + O2 ⇌ 2 Acetone + 2 Deisopropylatrazine  (cytoplasm)
   Genes: WP_004151219.1

2. Deethylatrazine monooxygenase
   2 Deethylatrazine + O2 ⇌ 2 Acetone + 2 Deisopropyldeethylatrazine  (cytoplasm)
   Genes: WP_004151219.1

3. Deisopropylatrazine monooxygenase
   2 Deisopropylatrazine + O2 ⇌ 2 Acetaldehyde + 2 Deisopropyldeethylatrazine  (cytoplasm)
   Genes: WP_004151219.1

4. Atrazine: Deethylatrazine methyltransferase
   2 Atrazine + O2 ⇌ 2 Acetaldehyde + 2 Deethylatrazine  (cytoplasm)
   Genes: WP_004151219.1

5. fluoroacetaldehyde:L-threonine aldehydetransferase
   Fluoroacetaldehyde + L-threonine ⇌ 4-Fluoro-L-threonine + Acetaldehyde  (cytoplasm)
   Genes: WP_004149616.1

6. alcophosphamide:NAD+ oxidoreductase
   Aldophosphamide + H+ + NADH ⇌ Alcophosphamide + NAD+  (cytoplasm)
   Genes: WP_004151585.1 or KPNIH9_RS12495 or WP_002886990.1 or KPNIH9_RS03910 or WP_002901714.1 or KPNIH9_RS13610 or WP_002901258.1 or KPNIH9_RS0128795 or KPNIH9_RS12035 or KPNIH9_RS15770 or WP_004151164.1 or WP_004151427.1 or KPNIH9_RS10865 or WP_002904422.1

7. 2-carboxybenzaldehyde dehydrogenase
   H2O + NAD+ + o-Formylbenzoic acid ⇌ 2 H+ + NADH + Phthalate  (cytoplasm)
   Genes: KPNIH9_RS16115 or KPNIH9_RS07530 or WP_002905425.1 or WP_002913227.1 or WP_002920570.1

8. 2-Hydroxy-6-oxo-6-(2-carboxyphenyl)-hexa-2,4-dienoate hydrolase
   2-Hydroxy-6-oxo-6-(2-carboxyphenyl)-hexa-2,4-dienoate + H2O ⇌ H+ + 2-Oxopent-4-enoate + Phthalate  (cytoplasm)
   Genes: KPNIH9_RS19680

9. 2-Hydroxy-6-oxo-(2-aminophenyl)-hexa-2,4-dienoate benzoylhydrolase
   2-Hydroxy-6-oxo-(2-aminophenyl)-hexa-2,4-dienoate + H2O ⇌ anthranilate + H+ + 2-Oxopent-4-enoate  (cytoplasm)
   Genes: KPNIH9_RS19680

10. 2-Hydroxy-6-oxo-octa-2,4-dienoate acylhydrolase
   2-Hydroxy-6-oxo-octa-2,4-dienoate + H2O ⇌ H+ + 2-Oxopent-4-enoate + Propionate  (cytoplasm)
   Genes: KPNIH9_RS19680

11. Cyclohexylamine:oxygen oxidoreductase (deaminating)
   Cyclohexylamine + H2O + O2 → Cyclohexanone + Hydrogen peroxide + Ammonium  (cytoplasm)
   Genes: WP_004152217.1 or WP_002914076.1 or KPNIH9_RS06140

12. (1-Hydroxycyclohexan-1-yl)acetyl-CoA cyclohexanone-lyase
   (1-Hydroxycyclohexan-1-yl)acetyl-CoA ⇌ Acetyl-CoA + Cyclohexanone + H+  (cytoplasm)
   Genes: WP_004151836.1 or KPNIH9_RS12915

13. Cyclohexane Reductase (NADH)
   Cyclohexane + H+ + NADH + O2 → Cyclohexanol + H2O + NAD+  (cytoplasm)
   Genes: WP_004151219.1

14. Chlorobenzene Reductase
   H+ + Monochlorobenzene + NADH + O2 → 3-Chloro-cis-1,2-dihydroxycyclohexa-3,5-diene + NAD+  (cytoplasm)
   Genes: KPNIH9_RS14810

15. cis-3-Chloro-2-propene-1-ol:NAD+ oxidoreductase
   cis-3-Chloro-2-propene-1-ol + NAD+ ⇌ cis-3-Chloroallyl aldehyde + H+ + NADH  (cytoplasm)
   Genes: KPNIH9_RS13610 or WP_002901258.1 or WP_004151585.1 or KPNIH9_RS12495 or WP_002886990.1 or WP_002901714.1 or KPNIH9_RS03910 or WP_002904422.1 or WP_004151164.1 or KPNIH9_RS15770 or KPNIH9_RS0128795 or KPNIH9_RS12035 or KPNIH9_RS10865 or WP_004151427.1

16. Cephalosporin-C acetylhdrolase
   Cephalosporin C + H2O ⇌ Acetate + Deacetylcephalosporin C + H+  (cytoplasm)
   Genes: WP_002883417.1

17. 9H-carbazole,NADH:oxygen oxidoreductase (2,3-hydroxylating)
   Carbazole + H+ + NADH + O2 → 2-Aminobiphenyl-2,3-diol + NAD+  (cytoplasm)
   Genes: KPNIH9_RS14810

18. Dibenzo-p-dioxin Reductase
   Dibenzo-p-dioxin + NADH + O2 → NAD+ + 2,2,3-Trihydroxydiphenylether  (cytoplasm)
   Genes: KPNIH9_RS14810

19. Malonyl-CoA:3,4-dichloroaniline N-malonyltransferase
   3,4-Dichloroaniline + Malonyl-CoA ⇌ N-(3,4-Dichlorophenyl)-malonamate + CoA  (cytoplasm)
   Genes: KPNIH9_RS11020 or WP_002906551.1

20. 1,4-Dichlorobenzene Reductase
   1,4-Dichlorobenzene + H+ + NADH + O2 → 3,6-Dichloro-cis-1,2-dihydroxycyclohexa-3,5-diene + NAD+  (cytoplasm)
   Genes: KPNIH9_RS14810

21. Dichloromethane chloride-lyase (chloride-hydrolysing)
   Dichloromethane + H2O ⇌ 2 Hydrochloric Acid + formaldehyde  (cytoplasm)
   Genes: KPNIH9_RS04740 or WP_002883383.1 or KPNIH9_RS24000

22. formaldehyde:NAD+ oxidoreductase (mycothiol-formylating)
   formaldehyde + Mycothiol + NAD+ ⇌ H+ + NADH + S-Formylmycothiol  (cytoplasm)
   Genes: WP_002920570.1 or WP_002913227.1 or WP_002905425.1 or KPNIH9_RS07530 or KPNIH9_RS16115

23. 5,6-dihydro-5-fluorouracil amidohydrolase
   5,6-Dihydro-5-fluorouracil + H2O ⇌ alpha-Fluoro-beta-ureidopropionic acid + H+  (cytoplasm)
   Genes: KPNIH9_RS12185 or KPNIH9_RS03445 or KPNIH9_RS00390 or KPNIH9_RS27120

24. Dibenzofuran Reductase
   Dibenzofuran + H+ + NADH + O2 → NAD+ + 2,2,3-Trihydroxybiphenyl  (cytoplasm)
   Genes: KPNIH9_RS14810

25. 5-deoxy-5-fluorocytidine aminohydrolase
   5-Deoxy-5-fluorocytidine + H2O + H+ ⇌ 5-Deoxy-5-fluorouridine + Ammonium  (cytoplasm)
   Genes: KPNIH9_RS22505

26. 2,5-Dioxopiperazine amidohydrolase
   2,5-Dioxopiperazine + H2O ⇌ Glycylglycine  (cytoplasm)
   Genes: WP_002904788.1

27. Ethylbenzene Reductase
   Ethylbenzene + H+ + NADH + O2 → cis-1,2-Dihydro-3-ethylcatechol + NAD+  (cytoplasm)
   Genes: KPNIH9_RS14810

28. Fluorobenzene Reductase: NADPH
   Fluorobenzene + H+ + NADH + O2 → 1-Fluorocyclohexadiene-cis,cis-1,2-diol + NAD+  (cytoplasm)
   Genes: KPNIH9_RS14810

29. Fluorobenzene Reductase: NADH
   Fluorobenzene + H+ + NADH + O2 → 4-Fluorocyclohexadiene-cis,cis-1,2-diol + NAD+  (cytoplasm)
   Genes: KPNIH9_RS14810

30. 4-formylbenzenesulfonate:NAD+ oxidoreductase
   4-Sulfobenzaldehyde + H2O + NAD+ ⇌ 4-Sulfobenzoate + 2 H+ + NADH  (cytoplasm)
   Genes: WP_004151217.1

31. ATP:5-fluorodeoxyuridine 5-phosphotransferase
   5-Fluorodeoxyuridine + ATP ⇌ 5-Fluorodeoxyuridine monophosphate + ADP  (cytoplasm)
   Genes: WP_002915158.1

32. fluorene,NADH:oxygen oxidoreductase
   Diphenylenemethane + H+ + NADH + O2 → Diphenylene carbinol + H2O + NAD+  (cytoplasm)
   Genes: KPNIH9_RS14810

33. ATP:5-fluorouridine 5-phosphotransferase
   5-Fluorouridine + ATP ⇌ 5-Fluorouridine monophosphate + ADP  (cytoplasm)
   Genes: KPNIH9_RS19800 or WP_004151082.1

34. 5-fluorouridine monophosphate:diphosphate phospho-alpha-D-ribosyl-transferase
   5-Fluorouracil + H+ + 5-Phospho-alpha-D-ribose 1-diphosphate ⇌ 5-Fluorouridine monophosphate + Diphosphate  (cytoplasm)
   Genes: KPNIH9_RS26720 or WP_002913213.1

35. ATP:guanidinoethyyl-methyl-phosphate phosphotransferase
   ATP + Guanidinoethyl methyl phosphate ⇌ ADP + H+ + N-Phosphoguanidinoethyl methyl phosphate  (cytoplasm)
   Genes: KPNIH9_RS26095

36. 4-Hydroxybenzoylformate carboxy-lyase
   4-Hydroxybenzoylformate + H+ ⇌ 4-Hydroxybenzaldehyde (iJN746) + CO2  (cytoplasm)
   Genes: KPNIH9_RS07105 or KPNIH9_RS14820

37. Trichloroethanol:NAD+ Oxidoreductase, EC 1.1.1.1
   Chloral Hydrate + H+ + NADH → Trichloroethanol + H2O + NAD+  (cytoplasm)
   Genes: WP_002886990.1 or KPNIH9_RS03910 or WP_002901714.1 or KPNIH9_RS12495 or WP_004151585.1 or KPNIH9_RS13610 or WP_002901258.1 or WP_004151427.1 or KPNIH9_RS10865 or KPNIH9_RS0128795 or KPNIH9_RS12035 or WP_004151164.1 or KPNIH9_RS15770 or WP_002904422.1

38. 4-Hydroxymethylsalicylaldehyde: NAD+ Oxidoreductase
   2-Hydroxy-4-hydroxymethyl-benzaldehyde + H2O + NAD+ ⇌ 4-Hydroxymethylsalicylate + 2 H+ + NADH  (cytoplasm)
   Genes: KPNIH9_RS16115 or WP_002913227.1 or WP_002920570.1 or KPNIH9_RS07530 or WP_002905425.1

39. 1-Hydroxy-2-naphthaldehyde: NAD+ Oxidoreductase
   1-Hydroxy-2-naphthaldehyde + H2O + NAD+ ⇌ 1-Hydroxy-2-naphthoate + 2 H+ + NADH  (cytoplasm)
   Genes: KPNIH9_RS07530 or WP_002905425.1 or WP_002920570.1 or WP_002913227.1 or KPNIH9_RS16115

40. 2-hydroxy-6-oxocyclohexane-1-carbonyl-CoA hydrolase (decyclizing)
   6-Oxo-2-hydroxycyclohexane-1-carboxyl-CoA + H2O ⇌ 3-Hydroxypimelyl-CoA + H+  (cytoplasm)
   Genes: KPNIH9_RS27265 or WP_004151123.1

41. 6-oxocyclohex-1-ene-1-carbonyl-CoA hydrolase (decyclizing)
   6-Ketoxycyclohex-1-ene-1-carboxyl-CoA + 2 H2O ⇌ 3-Hydroxypimelyl-CoA + H+  (cytoplasm)
   Genes: KPNIH9_RS19680

42. 4-hydroxy-5-phenyltetrahydro-1,3-oxazin-2-one:NAD+ oxidoreductase
   4-Hydroxy-5-phenyltetrahydro-1,3-oxazin-2-one + NAD+ ⇌ 5-Phenyl-1,3-oxazinane-2,4-dione + H+ + NADH  (cytoplasm)
   Genes: WP_002904422.1 or KPNIH9_RS10865 or WP_004151427.1 or KPNIH9_RS12035 or KPNIH9_RS0128795 or WP_004151164.1 or KPNIH9_RS15770 or WP_002901258.1 or KPNIH9_RS13610 or KPNIH9_RS03910 or WP_002886990.1 or WP_002901714.1 or KPNIH9_RS12495 or WP_004151585.1

43. 3-Isopropylbut-3-enoyl-CoA thioesterase
   3-Isopropylbut-3-enoyl-CoA + H2O ⇌ 3-Isopropylbut-3-enoic acid + CoA + 2 H+  (cytoplasm)
   Genes: WP_004151123.1 or KPNIH9_RS27265

44. 4-isopropylbenzoate:oxygen 2,3-oxidoreductase
   H+ + NADH + O2 + p-Cumate → cis-2,3-Dihydroxy-2,3-dihydro-p-cumate + NAD+  (cytoplasm)
   Genes: KPNIH9_RS14810

45. 4-Isopropenyl-2-oxy-cyclohexanecarboxyl-CoA Hydrolase
   4-Isopropenyl-2-ketocyclohexane-1-carboxyl-CoA + H2O ⇌ 3-Isopropenylpimelyl-CoA + H+  (cytoplasm)
   Genes: KPNIH9_RS19680

46. 2-Ketocyclohexane-1-carboxyl-CoA Hydrolase
   2-Oxocyclohexane-1-carbonyl-CoA + H2O ⇌ 2 H+ + Pimeloyl-CoA  (cytoplasm)
   Genes: WP_004151123.1 or KPNIH9_RS27265

47. ATP:5-methyldeoxycytidine-5-phosphate phosphotransferase
   ATP + Deoxy-5-methylcytidylate ⇌ 5-Methyldeoxycytidine diphosphate + ADP  (cytoplasm)
   Genes: WP_002889306.1

48. 3-Methylsalicylaldehyde: NAD+ Oxidoreductase
   H2O + 2-Hydroxy-3-methylbenzaldehyde + NAD+ ⇌ 3-Methylsalicylate + 2 H+ + NADH  (cytoplasm)
   Genes: KPNIH9_RS16115 or WP_002920570.1 or WP_002913227.1 or WP_002905425.1 or KPNIH9_RS07530

49. narbomycin,reduced ferredoxin:oxygen oxidoreductase (pikromycin-forming)
   H+ + NADPH + Narbomycin + O2 → H2O + NADP+ + Pikromycin  (cytoplasm)
   Genes: WP_004151384.1

50. 1-Naphthaldehyde: NAD+ Oxidoreductase
   1-Naphthaldehyde + H2O + NAD+ ⇌ alpha-Naphthoic acid + 2 H+ + NADH  (cytoplasm)
   Genes: KPNIH9_RS16115 or KPNIH9_RS07530 or WP_002905425.1 or WP_002913227.1 or WP_002920570.1

51. 1-Naphthoate Reductase
   alpha-Naphthoic acid + H+ + NADH + O2 → cis-1,2-Dihydroxy-1,2-dihydro-8-carboxynaphthalene + NAD+  (cytoplasm)
   Genes: KPNIH9_RS14810

52. 2-Naphthaldehyde: NAD+ Oxidoreductase
   2-Naphthaldehyde + H2O + NAD+ ⇌ beta-Naphthoic acid + 2 H+ + NADH  (cytoplasm)
   Genes: WP_002920570.1 or WP_002913227.1 or WP_002905425.1 or KPNIH9_RS07530 or KPNIH9_RS16115

53. 6-Oxo-2-hydroxy-7-(4-chlorophenyl)-3,8,8-trichloroocta-2E,4E,7E-trienoate hydrolase
   6-Oxo-2-hydroxy-7-(4-chlorophenyl)-3,8,8-trichloroocta-2E,4E,7E- trienoate + H2O ⇌ 2-(4-Chlorophenyl)-3,3-dichloropropenoate + H+ + 2-Hydroxy-3-chloropenta-2,4-dienoate  (cytoplasm)
   Genes: KPNIH9_RS19680

54. o-Toluate Reductase
   2-Methylbenzoic acid + H+ + NADH + O2 → 1,2-Dihydroxy-6-methylcyclohexa-3,5-dienecarboxylate + NAD+  (cytoplasm)
   Genes: KPNIH9_RS14810

55. Penicillin hydrolase
   H2O + Penicillin ⇌ H+ + Penicilloic acid  (cytoplasm)
   Genes: KPNIH9_RS00390 or KPNIH9_RS27120 or KPNIH9_RS12185 or KPNIH9_RS03445

56. Penicillin G Hydrolase
   H2O + Penicillin G → Benzylpenicilloic acid + H+  (cytoplasm)
   Genes: KPNIH9_RS12185 or KPNIH9_RS03445 or KPNIH9_RS00390 or KPNIH9_RS27120

57. Paraoxon Hydrolase
   H2O + Paraoxon ⇌ 4-nitrophenolate + Diethylphosphoric acid + H+  (cytoplasm)
   Genes: KPNIH9_RS13410 or WP_002923203.1

58. Parathion Hydrolase
   H2O + Parathion ⇌ 4-nitrophenolate + Diethylthiophosphoric acid + H+  (cytoplasm)
   Genes: KPNIH9_RS13410 or WP_002923203.1

59. 2-phenyl-1,3-propanediol monocarbamate:NAD+ oxidoreductase
   2-Phenyl-1,3-propanediol monocarbamate + NAD+ ⇌ 3-Carbamoyl-2-phenylpropionaldehyde + H+ + NADH  (cytoplasm)
   Genes: KPNIH9_RS0128795 or KPNIH9_RS12035 or KPNIH9_RS15770 or WP_004151164.1 or WP_004151427.1 or KPNIH9_RS10865 or WP_002904422.1 or WP_004151585.1 or KPNIH9_RS12495 or WP_002886990.1 or KPNIH9_RS03910 or WP_002901714.1 or KPNIH9_RS13610 or WP_002901258.1

60. Styrene-oxide isomerase
   Styrene oxide ⇌ phenylacetaldehyde  (cytoplasm)
   Genes: WP_002915711.1

61. Styrene Reductase
   H+ + NADH + O2 + Styrene → NAD+ + Styrene cis-glycol  (cytoplasm)
   Genes: KPNIH9_RS14810

62. 1,2,4-Trichlorobenzene Reductase
   H+ + NADH + O2 + Trichlorobenzene A → NAD+ + 3,4,6-Trichloro-cis-1,2-dihydroxycyclohexa-3,5-diene  (cytoplasm)
   Genes: KPNIH9_RS14810

63. trans-3-Chloro-2-propene-1-ol:NAD+ oxidoreductase
   NAD+ + trans-3-Chloro-2-propene-1-ol ⇌ H+ + NADH + trans-3-Chloroallyl aldehyde  (cytoplasm)
   Genes: KPNIH9_RS13610 or WP_002901258.1 or KPNIH9_RS12495 or WP_004151585.1 or KPNIH9_RS03910 or WP_002886990.1 or WP_002901714.1 or WP_002904422.1 or KPNIH9_RS15770 or WP_004151164.1 or KPNIH9_RS12035 or KPNIH9_RS0128795 or KPNIH9_RS10865 or WP_004151427.1

64. toluene, ferredoxin:oxygen oxidoreductase
   Hydroxymethylbenzene|Phenylcarbinol|Phenylmethanol|Benzenemethanol|alpha-Hydroxytoluene|Benzyl alcohol + Oxidized ferredoxin + H2O ⇌ Reduced ferredoxin + O2 + Toluene  (cytoplasm)
   Genes: WP_004151219.1

65. 6-thioinosine 5-monophosphate:NAD+ oxidoreductase
   6-Thioinosine 5-monophosphate + H2O + NAD+ ⇌ 6-Thioxanthine 5-monophosphate + H+ + NADH  (cytoplasm)
   Genes: WP_004151980.1

66. toluene-4-sulfonate,NADH:oxygen oxidoreductase (3,4-hydroxylating, sulfite-forming)
   NADH + O2 + Toluene-4-sulfonate → 4-Methylcatechol + NAD+ + Sulfite  (cytoplasm)
   Genes: KPNIH9_RS14810

67. Toluate Reductase
   H+ + NADPH + O2 + Toluate → cis-1,2-Dihydroxy-4-methylcyclohexa-3,5-diene-1-carboxylate + NADP+  (cytoplasm)
   Genes: KPNIH9_RS14810

68. ATP:viomycin O-phosphotransferase
   ATP + Viomycin ⇌ ADP + H+ + O-Phosphoviomycin  (cytoplasm)
   Genes: KPNIH9_RS09035 or WP_002884819.1